Riboflavin (B2) metabolism in an organism or community that the file does not name
Subsystem of iAK888 (pwendering/respiration_modelling), a genome-scale metabolic model of an organism or community that the file does not name. It holds 13 reactions and 11 genes.

1. GTP cyclohydrolase II  3,4-dihydroxy-2-butanone 4-phosphate synthase (dhbp synthase) (Ar0586), EC 3.5.4.25
   3 H2O + GTP -> 2 H+ + formate + diphosphate + 2,5-diamino-6-(ribosylamino)-4-(3H)-pyrimidinone-5'-phosphate  (cytoplasm)
   Genes: SPLC1_S630020

2. diaminohydroxyphosphoribosylaminopyrimidine deaminase (25drapp) (Ar0587), EC 3.5.4.26
   H+ + H2O + 2,5-diamino-6-(ribosylamino)-4-(3H)-pyrimidinone-5'-phosphate -> NH4+ + 5-amino-6-(5'-phosphoribosylamino)uracil  (cytoplasm)
   Genes: SPLC1_S051980 or SPLC1_S521120

3. diaminohydroxyphosphoribosylaminopyrimidine deaminase (5apru) (Ar0588), EC 1.1.1.193
   H+ + NADPH + 5-amino-6-(5'-phosphoribosylamino)uracil -> NADP+ + 5-amino-6-(5'-phosphoribitylamino)uracil  (cytoplasm)
   Genes: SPLC1_S051980 or SPLC1_S521120

4. pyrimidine phosphatase (Ar0589), EC 3.1.3.-
   H2O + 5-amino-6-(5'-phosphoribitylamino)uracil -> phosphate + 5-amino-6-ribitylamino-2,4(1H,3H)-pyrimidinedione  (cytoplasm)
   Genes: SPLC1_S081930

5. riboflavin synthase alpha chain (4r5au) (Ar0590), EC 2.5.1.78
   5-amino-6-ribitylamino-2,4(1H,3H)-pyrimidinedione + 3,4-dihydroxy-2-butanone-4-P -> 2 H2O + phosphate + 6,7-dimethyl-8-(1-D-ribityl)lumazine  (cytoplasm)
   Genes: SPLC1_S040610

6. riboflavin synthase alpha chain (dmlz) (Ar0592), EC 2.5.1.9
   2 6,7-dimethyl-8-(1-D-ribityl)lumazine -> 5-amino-6-ribitylamino-2,4(1H,3H)-pyrimidinedione + riboflavin  (cytoplasm)
   Genes: SPLC1_S060820

7. riboflavin kinase  FMN adenylyltransferase (ribflv) (Ar0593), EC 2.7.1.26
   ATP + riboflavin -> ADP + H+ + FMN  (cytoplasm)
   Genes: SPLC1_S220270

8. riboflavin kinase  FMN adenylyltransferase (fmn) (Ar0594), EC 2.7.7.2
   ATP + H+ + FMN -> diphosphate + FAD  (cytoplasm)
   Genes: SPLC1_S220270

9. NADPH-dependent FMN reductase (fmn-nadph) (Ar0598), EC 1.5.1.38
   H+ + NADPH + FMN -> NADP+ + FMNH2  (cytoplasm)
   Genes: SPLC1_S170790 or SPLC1_S206740

10. dmbzid synthesis (Ar0595), EC 1.13.11.79
   O2 + FMNH2 -> H2O + D-erythrose-4-phosphate + dimethylbenzimidazole  (cytoplasm)

11. nicotinate-nucleotide-dimethylbenzimidazole phosphoribosyltransferase (Ar0596), EC 2.4.2.21
   dimethylbenzimidazole + nicotinate-mononucleotide -> H+ + nicotinate + alpha-ribazole-5'-P  (cytoplasm)
   Genes: SPLC1_S031920

12. alpha-ribazole phosphatase (Ar0597), EC 3.1.3.73
   H2O + alpha-ribazole-5'-P -> phosphate + alpha-ribazole  (cytoplasm)
   Genes: SPLC1_S531410

13. GTP cyclohydrolase II (Ar0591), EC 4.1.99.12
   D-ribulose-5-phosphate -> H+ + formate + 3,4-dihydroxy-2-butanone-4-P  (cytoplasm)
   Genes: SPLC1_S630020